Glycerophospholipid metabolism - Enterobacter cloacae ECNIH2
KEGG pathway ecle00564
Organism: Enterobacter cloacae ECNIH2 (Prokaryotes > Bacteria > Enterobacteria > Enterobacter)
Genes are placed on KEGG's reference pathway by orthology. The organism may not use every step.
Class: Metabolism > Lipid metabolism

[Phosphatidylethanolamine (PE) biosynthesis, PA => PS => PE (module M00093, complete in this genome)]
(1) Phosphatidate => CDP-diacylglycerol. CTP + Phosphatidate <=> Diphosphate + CDP-diacylglycerol (R01799, EC 2.7.7.41). Catalysed by phosphatidate cytidylyltransferase: cdsA (ECNIH2_05025).
(2) CDP-diacylglycerol => Phosphatidylserine. CDP-diacylglycerol + L-Serine <=> CMP + Phosphatidylserine (R01800, EC 2.7.8.8). Catalysed by CDP-diacylglycerol---serine O-phosphatidyltransferase: pssA (ECNIH2_17330).
(3) Phosphatidylserine => Phosphatidylethanolamine. Phosphatidylserine <=> Phosphatidylethanolamine + CO2 (R02055, EC 4.1.1.65). Catalysed by phosphatidylserine decarboxylase: psd (ECNIH2_02985).

[Further reactions]
1,2-Diacyl-sn-glycerol => Phosphatidate. ATP + 1,2-Diacyl-sn-glycerol <=> ADP + Phosphatidate (R02240, EC 2.7.1.107). Catalysed by diacylglycerol kinase (ATP): ECNIH2_02145.
Phosphatidylcholine => 1-Acyl-sn-glycero-3-phosphocholine. Phosphatidylcholine + H2O <=> 1-Acyl-sn-glycero-3-phosphocholine + Fatty acid (R01315, EC 3.1.1.4). Catalysed by phospholipase A1/A2: ECNIH2_01595.
Phosphatidylcholine => 2-Acyl-sn-glycero-3-phosphocholine. Phosphatidylcholine + H2O <=> 2-Acyl-sn-glycero-3-phosphocholine + Fatty acid (R01316, EC 3.1.1.32). Catalysed by phospholipase A1/A2: ECNIH2_01595; cGAMP-activated phospholipase: ECNIH2_19300.
sn-Glycero-3-phosphocholine => sn-Glycerol 3-phosphate + Choline. sn-Glycero-3-phosphocholine + H2O <=> Choline + sn-Glycerol 3-phosphate (R01030, EC 3.1.4.46). Catalysed by glycerophosphoryl diester phosphodiesterase: ugpQ (ECNIH2_21885), glpQ (ECNIH2_15840).
sn-Glycerol 3-phosphate <=> Glycerone phosphate. sn-Glycerol 3-phosphate + NAD+ <=> Glycerone phosphate + NADH + H+ (R00842, EC 1.1.1.94). Catalysed by glycerol-3-phosphate dehydrogenase (NAD(P)+): ECNIH2_01405.
1-Acyl-sn-glycerol 3-phosphate => Phosphatidate. Phosphatidate + CoA <=> 1-Acyl-sn-glycerol 3-phosphate + Acyl-CoA (R02241, EC 2.3.1.51). Catalysed by 1-acyl-sn-glycerol-3-phosphate acyltransferase: ECNIH2_19700.
sn-Glycerol 3-phosphate <=> Glycerone phosphate. sn-Glycerol 3-phosphate + NADP+ <=> Glycerone phosphate + NADPH + H+ (R00844, EC 1.1.1.94). Catalysed by glycerol-3-phosphate dehydrogenase (NAD(P)+): ECNIH2_01405.
sn-Glycerol 3-phosphate <=> Glycerone phosphate. sn-Glycerol 3-phosphate + FAD <=> Glycerone phosphate + FADH2 (R00848, EC 1.1.5.3). Catalysed by glycerol-3-phosphate dehydrogenase: glpD (ECNIH2_21805), ECNIH2_15850; glycerol-3-phosphate dehydrogenase subunit B: ECNIH2_15855; glycerol-3-phosphate dehydrogenase subunit C: glpC (ECNIH2_15860).
sn-Glycerol 3-phosphate => 1-Acyl-sn-glycerol 3-phosphate. sn-Glycerol 3-phosphate + Acyl-CoA <=> 1-Acyl-sn-glycerol 3-phosphate + CoA (R00851, EC 2.3.1.15). Catalysed by glycerol-3-phosphate O-acyltransferase: ECNIH2_02140.
sn-Glycerol 3-phosphate => 1-Acyl-sn-glycerol 3-phosphate. Acyl phosphate + sn-Glycerol 3-phosphate <=> 1-Acyl-sn-glycerol 3-phosphate + Orthophosphate (R12241, EC 2.3.1.275). Catalysed by acyl phosphate:glycerol-3-phosphate acyltransferase: ECNIH2_19905.
Phosphatidylserine => 2-Acyl-sn-glycero-3-phosphoserine. Phosphatidylserine + H2O <=> 2-Acyl-sn-glycero-3-phosphoserine + Fatty acid (R04034, EC 3.1.1.32). Catalysed by phospholipase A1/A2: ECNIH2_01595; cGAMP-activated phospholipase: ECNIH2_19300.
Phosphatidylethanolamine => 1-Acyl-sn-glycero-3-phosphoethanolamine. Phosphatidylethanolamine + H2O <=> 1-Acyl-sn-glycero-3-phosphoethanolamine + Fatty acid (R02053, EC 3.1.1.4). Catalysed by phospholipase A1/A2: ECNIH2_01595.
sn-Glycero-3-phosphoethanolamine => Ethanolamine + sn-Glycerol 3-phosphate. sn-Glycero-3-phosphoethanolamine + H2O <=> Ethanolamine + sn-Glycerol 3-phosphate (R01470, EC 3.1.4.46). Catalysed by glycerophosphoryl diester phosphodiesterase: ugpQ, glpQ.
Phosphatidylethanolamine => 2-Acyl-sn-glycero-3-phosphoethanolamine. Phosphatidylethanolamine + H2O <=> 2-Acyl-sn-glycero-3-phosphoethanolamine + Fatty acid (R02054, EC 3.1.1.32). Catalysed by phospholipase A1/A2: ECNIH2_01595; cGAMP-activated phospholipase: ECNIH2_19300.
2-Acyl-sn-glycero-3-phosphoethanolamine => Phosphatidylethanolamine. Acyl-[acyl-carrier protein] + 2-Acyl-sn-glycero-3-phosphoethanolamine <=> Acyl-carrier protein + Phosphatidylethanolamine (R04864, EC 2.3.1.40). Catalysed by acyl-[acyl-carrier-protein]-phospholipid O-acyltransferase / long-chain-fatty-acid--[acyl-carrier-protein] ligase: ECNIH2_18500.
CDP-diacylglycerol => Phosphatidate. CDP-diacylglycerol + H2O <=> CMP + Phosphatidate (R01797, EC 3.6.1.26). Catalysed by CDP-diacylglycerol pyrophosphatase: ECNIH2_23020.
CDP-diacylglycerol => Phosphatidylglycerophosphate. CDP-diacylglycerol + sn-Glycerol 3-phosphate <=> CMP + Phosphatidylglycerophosphate (R01801, EC 2.7.8.5). Catalysed by CDP-diacylglycerol---glycerol-3-phosphate 3-phosphatidyltransferase: ECNIH2_14105.
Phosphatidylglycerophosphate => Phosphatidylglycerol. Phosphatidylglycerophosphate + H2O <=> Phosphatidylglycerol + Orthophosphate (R02029, EC 3.1.3.27). Catalysed by phosphatidylglycerophosphatase B: ECNIH2_12445; phosphatidylglycerophosphatase C: ECNIH2_17065, ECNIH2_22175.
Phosphatidylglycerol => Cardiolipin. 2 Phosphatidylglycerol <=> Cardiolipin + Glycerol (R07390, EC 2.7.8.-). Catalysed by cardiolipin synthase A/B: cls (ECNIH2_12680), ECNIH2_07620.

[Other genes on the map]
ECNIH2_01615: lysophospholipase L2 [K01048; EC 3.1.1.5]

[Modules complete in this genome]
Phosphatidylethanolamine (PE) biosynthesis, PA => PS => PE (M00093)
